Organism: Bos taurus
Category: Metabolite Pathway / Metabolic
Propagated by homology from SMP0032014

## Summary
A triglyceride (TG, triacylglycerol, TAG, or triacylglyceride) is an ester derived from glycerol and three fatty acids. Triglycerides are the main constituents of body fat in humans and other animals, as well as vegetable fat. They are also present in the blood to enable the bidirectional transference of adipose fat and blood glucose from the liver, and are a major component of human skin oils. (Wikipedia) De novo biosynthesis of triglycerides is also known as the phosphatidic acid pathway, and it is mainly associated with the liver and adipose tissue. All membrane-localized enzymes are coloured dark green in the image. First, dihydroxyacetone phosphate (or glycerone phosphate) from glycolysis is used by the cytosolic enzyme glycerol-3-phosphate dehydrogenase [NAD(+)] to synthesize sn-glycerol 3-phosphate. Second, the mitochondrial outer membrane enzyme glycerol-3-phosphate acyltransferase esterifies an acyl-group to the sn-1 position of sn-glycerol 3-phosphate to form 1-acyl-sn-glycerol 3-phosphate (lysophosphatidic acid or LPA). The next three steps are localized to the endoplasmic reticulum membrane. The enzyme 1-acyl-sn-glycerol-3-phosphate acyltransferase converts LPA into phosphatidic acid (1,2-diacyl-sn-glycerol 3-phosphate) by esterifying an acyl-group to the sn-2 position of the glycerol backbone. Next, magnesium-dependent phosphatidate phosphatase catalyzes the conversion of phosphatidic acid into diacylglycerol. Last, the enzyme diacylglycerol O-acyltransferase synthesizes triacylglycerol from diacylglycerol and a fatty acyl-CoA.

## Reactions among these elements
1. Dihydroxyacetone phosphate + NADH => Glycerol 3-phosphate + NAD; catalyst: Glycerol-3-phosphate dehydrogenase [NAD(+)], cytoplasmic (GPD1)
2. Decanoyl-CoA + Glycerol 3-phosphate => Coenzyme A + LysoPA(10:0/0:0); catalyst: Glycerol-3-phosphate acyltransferase (GNPAT), glycerol-3-phosphate acyltransferase
3. LysoPA(10:0/0:0) + Anteisoheneicosanoyl-CoA => Coenzyme A + PA(10:0/a-21:0); catalyst: 1-Acyl-sn-glycerol-3-phosphate acyltransferase (AGPAT1)
4. PA(10:0/a-21:0) + Water => DG(10:0/a-21:0/0:0) + Phosphate; catalyst: Phosphatidate phosphatase
5. DG(10:0/a-21:0/0:0) + Heptadecanoyl-CoA => TG(10:0/a-21:0/17:0) + Coenzyme A; catalyst: Diacylglycerol O-acyltransferase

## Proteins
Glycerol-3-phosphate dehydrogenase [NAD(+)], cytoplasmic (GPD1, Q5EA88); Glycerol-3-phosphate dehydrogenase [NAD(+)], cytoplasmic (GPD1, Q2HJE6); Glycerol-3-phosphate acyltransferase; 1-acyl-sn-glycerol-3-phosphate acyltransferase

## Genes in the diagram
GPAM, AGPAT1, LPIN1, DGAT1

## Metabolites
Anteisoheneicosanoyl-CoA; Coenzyme A; Decanoyl-CoA; DG(10:0/a-21:0/0:0); Dihydroxyacetone phosphate; Glycerol 3-phosphate; Heptadecanoyl-CoA; Hydrogen Ion; LysoPA(10:0/0:0); NAD; NADH; PA(10:0/a-21:0); Phosphate; TG(10:0/a-21:0/17:0); Water

## References
PMID 16305752, PMID 16276094, PMID 11860120, PMID 19393038, PMID 11827942, PMID 12077321

Pathway: De Novo Triacylglycerol Biosynthesis TG(10:0/a-21:0/17:0) (SMP0158797)